Peptidoglycan biosynthesis in Croceibacter atlanticus HTCC2559
Subsystem of KBase model GCF_000196315.1, a genome-scale metabolic model of Croceibacter atlanticus HTCC2559. It holds 5 reactions and 3 genes.
The model file names no subsystems; reactions are grouped by the subsystem or pathway that their identifiers have in BiGG, VMH, KEGG or MetaCyc, so a group may be only a fragment of its pathway.

1. Undecaprenyl-diphosphate phosphohydrolase (rxn03901_c0), EC 3.6.1.27
   H2O + Bactoprenyl diphosphate → Phosphate + 2 H+ + Undecaprenylphosphate  (cytosol)
   Genes: CA2559_RS04565

2. UDPMurAc(oyl-L-Ala-D-gamma-Glu-L-Lys-D-Ala-D-Ala):undecaprenyl-phosphate phospho-N-acetylmuramoyl-pentapeptide-transferase (rxn03903_c0), EC 2.7.8.13
   Undecaprenylphosphate + UDPMurAc(oyl-L-Ala-D-gamma-Glu-L-Lys-D-Ala-D-Ala) ⇌ UMP + MurAc(oyl-L-Ala-D-gamma-Glu-L-Lys-D-Ala-D-Ala)-diphospho- undecaprenol  (cytosol)
   Genes: mraY [CA2559_RS06540]

3. UDP-N-acetylmuramoyl-L-alanyl-gamma-D-glutamyl-meso-2,6-diaminopimeloyl-D-alanyl-D-alanine:undecaprenyl-phosphate phospho-N-acetylmuramoyl-pentapeptide-transferase (rxn03904_c0), EC 2.7.8.13
   Undecaprenylphosphate + UDP-N-acetylmuramoyl-L-alanyl-D-glutamyl-6-carboxy-L-lysyl-D-alanyl- D-alanine ⇌ UMP + Undecaprenyl-diphospho-N-acetylmuramoyl-L-alanyl-D-glutamyl-meso-2-6-diaminopimeloyl-D-alanyl-D-alanine  (cytosol)
   Genes: mraY [CA2559_RS06540]

4. UDP-N-acetyl-D-glucosamine:undecaprenyl-diphospho-N-acetylmuramoyl-L-alanyl-gamma-D-glutamyl-meso-2,6-diaminopimeloyl-D-alanyl-D-alanine 4-beta-N-acetylglucosaminlytransferase (rxn03408_c0), EC 2.4.1.227
   UDP-N-acetylglucosamine + Undecaprenyl-diphospho-N-acetylmuramoyl-L-alanyl-D-glutamyl-meso-2-6-diaminopimeloyl-D-alanyl-D-alanine ⇌ UDP + Undecaprenyl-diphospho-N-acetylmuramoyl--N-acetylglucosamine-L-ala-D-glu-meso-2-6-diaminopimeloyl-D-ala-D-ala  (cytosol)
   Genes: murG [CA2559_RS06525]

5. UDP-N-acetyl-D-glucosamine:N-acetyl-alpha-D-muramyl(oyl-L-Ala-gamma-D-Glu-L-Lys-D-Ala-D-Ala)-diphosphoundecaprenol 4-beta-N-acetylglucosaminlytransferase (rxn03933_c0), EC 2.4.1.227
   UDP-N-acetylglucosamine + MurAc(oyl-L-Ala-D-gamma-Glu-L-Lys-D-Ala-D-Ala)-diphospho- undecaprenol ⇌ UDP + Undecaprenyl-diphospho-N-acetylmuramoyl-(N-acetylglucosamine)-L-alanyl-gamma-D-glutamyl-L-lysyl-D-alanyl-D-alanine  (cytosol)
   Genes: murG [CA2559_RS06525]

Genes: murG, mraY, CA2559_RS04565